AGORA2 Streptococcus mutans TCI 268: Glycolysis/gluconeogenesis
Organism: Streptococcus mutans TCI 268
32 reactions and 51 genes.

- Water + Salicin 6-phosphate → 2-(Hydroxymethyl)phenol + D-Glucose 6-phosphate in the cytosol. 6-phospho-beta-glucosidase (EC 3.2.1.86), encoded by WP_002266490.1 or KC3_RS0104255 or KC3_RS0106945 or WP_002271290.1.
- D-Glucose 6-phosphate ⇌ beta-D-glucose 6-phosphate in the cytosol. alpha-D-Glucose 6-phosphate ketol-isomerase (EC 5.3.1.9), encoded by KC3_RS0101220 or WP_002262911.1.
- beta-D-glucose 6-phosphate ⇌ D-Fructose 6-phosphate in the cytosol. beta-D-Glucose 6-phosphate ketol-isomerase (EC 5.3.1.9), encoded by WP_002262911.1 or KC3_RS0101220.
- ATP + D-Fructose 6-phosphate → ADP + D-Fructose 1,6-bisphosphate + proton in the cytosol. Phosphofructokinase (EC 2.7.1.11), encoded by KC3_RS0105215.
- D-Fructose 1,6-bisphosphate ⇌ Dihydroxyacetone phosphate + Glyceraldehyde 3-phosphate in the cytosol. Fructose-Bisphosphate Aldolase (EC 4.1.2.13), encoded by KC3_RS0100440.
- Dihydroxyacetone phosphate ⇌ Glyceraldehyde 3-phosphate in the cytosol. Triose-Phosphate Isomerase (EC 5.3.1.1), encoded by KC3_RS0103080.
- Glyceraldehyde 3-phosphate + Water + Nicotinamide adenine dinucleotide phosphate → 3-Phospho-D-glycerate + 2 proton + Nicotinamide adenine dinucleotide phosphate - reduced in the cytosol. glyceraldehyde-3-phosphate dehydrogenase (NADP+) irreversible, encoded by KC3_RS0102940.
- 3-Phospho-D-glycerate + ATP ⇌ 3-Phospho-D-glyceroyl phosphate + ADP in the cytosol. Phosphoglycerate Kinase (EC 2.7.2.3), encoded by KC3_RS0101485 or WP_002262488.1.
- Glyceraldehyde 3-phosphate + Nicotinamide adenine dinucleotide + hydrogenphosphate ⇌ 3-Phospho-D-glyceroyl phosphate + proton + Nicotinamide adenine dinucleotide - reduced in the cytosol. Glyceraldehyde-3-Phosphate Dehydrogenase (EC 1.2.1.12, 1.2.1.59), encoded by KC3_RS0101480.
- Glyceraldehyde 3-phosphate + Nicotinamide adenine dinucleotide phosphate + hydrogenphosphate ⇌ 3-Phospho-D-glyceroyl phosphate + proton + Nicotinamide adenine dinucleotide phosphate - reduced in the cytosol. D-Glyceraldehyde-3-phosphate:NADP+ oxidoreductase(phosphorylating) (EC 1.2.1.13, 1.2.1.59), encoded by KC3_RS0109210.
- D-Glycerate 2-phosphate ⇌ 3-Phospho-D-glycerate in the cytosol. Phosphoglycerate Mutase (EC 5.4.2.1, 5.4.2.11, 5.4.2.12), encoded by WP_019320693.1 or WP_002267816.1 or WP_002266686.1 or WP_002263410.1 or WP_019320692.1 or KC3_RS0102555.
- D-Fructose 1,6-bisphosphate + Water → D-Fructose 6-phosphate + hydrogenphosphate in the cytosol. Fructose-Bisphosphatase (EC 3.1.3.11), encoded by KC3_RS0106450.
- D-Glucose 6-phosphate ⇌ D-Fructose 6-phosphate in the cytosol. Glucose-6-Phosphate Isomerase (EC 5.3.1.9), encoded by WP_002262911.1 or KC3_RS0101220.
- D-Glucose 1-phosphate ⇌ D-Glucose 6-phosphate in the cytosol. Phosphoglucomutase (EC 5.4.2.2, 5.4.2.5, 5.4.2.8), encoded by WP_019317695.1 or KC3_RS0104695.
- Water + Salicin 6-phosphate → 2-(Hydroxymethyl)phenol + beta-D-glucose 6-phosphate in the cytosol. Salicin 6 phosphate glucohydrolase (EC 3.2.1.86), encoded by (WP_002266490.1 or KC3_RS0104255 or KC3_RS0106945 or WP_002271290.1) or (WP_002266490.1 or KC3_RS0104255 or KC3_RS0106945 or WP_002271290.1).
- Arbutin 6-phosphate + Water → D-Glucose 6-phosphate + Hydroquinone in the cytosol. Arbutin 6-phosphate glucohydrolase (EC 3.2.1.86), encoded by KC3_RS0104255 or WP_002266490.1 or WP_002271290.1 or KC3_RS0106945.
- Arbutin 6-phosphate + Water → beta-D-glucose 6-phosphate + Hydroquinone in the cytosol. Arbutin 6-phosphate glucohydrolase (EC 3.2.1.86), encoded by (WP_002266490.1 or KC3_RS0104255 or WP_002271290.1 or KC3_RS0106945) or (KC3_RS0104255 or WP_002266490.1 or KC3_RS0106945 or WP_002271290.1).
- Acetate + ATP + Coenzyme A → Acetyl-CoA + AMP + Diphosphate in the cytosol. Acetyl Coenzyme A Synthetase (EC 6.2.1.1), no gene assigned.
- S-Acetyldihydrolipoamide + Coenzyme A ⇌ Acetyl-CoA + dihydrolipoamide in the cytosol. pyruvate dehydrogenase (dihydrolipoamide) reversible (EC 2.3.1.12), encoded by KC3_RS0106170 or KC3_RS0100525.
- dihydrolipoamide + Nicotinamide adenine dinucleotide → proton + lipoamide + Nicotinamide adenine dinucleotide - reduced in the cytosol. pyruvate dehydrogenase (dihydrolipoamide dehydrogenase) (EC 1.8.1.4), encoded by KC3_RS0106185 or KC3_RS0100530.
- Ethanol + Nicotinamide adenine dinucleotide ⇌ Acetaldehyde + proton + Nicotinamide adenine dinucleotide - reduced in the cytosol. alcohol dehydrogenase (ethanol) (EC 1.1.1.1, 1.1.1.71), encoded by (KC3_RS0100605 or KC3_RS0108070) or (KC3_RS0100605 or KC3_RS0108070).
- 6-Phospho-beta-D-glucosyl-(1,4)-D-glucose + Water → D-Glucose 6-phosphate + D-glucose in the cytosol. 6-phospho-beta-glucosidase (EC 3.2.1.86), encoded by (WP_002266490.1 or KC3_RS0104255 or KC3_RS0106945 or WP_002271290.1) or (WP_002266490.1 or KC3_RS0104255 or KC3_RS0106945 or WP_002271290.1).
- beta D-glucose ⇌ D-glucose in the cytosol. aldose 1-epimerase (glucose), reversible (EC 5.1.3.3), encoded by KC3_RS0107675 or I6L88_RS00900 [WP_002263678.1].
- ATP + D-glucose → ADP + D-Glucose 6-phosphate + proton in the cytosol. Hexokinase (D-Glucose:ATP) (EC 2.7.1.1, 2.7.1.2), encoded by KC3_RS0102320 or WP_002262061.1.
- D-Glycerate 2-phosphate ⇌ Water + Phosphoenolpyruvate in the cytosol. Enolase (EC 4.2.1.11), encoded by eno [WP_002263196.1] or KC3_RS0105470.
- ADP + proton + Phosphoenolpyruvate → ATP + Pyruvate in the cytosol. Pyruvate Kinase (EC 2.7.1.40), encoded by pyk [WP_002262161.1] or KC3_RS0105210.
- L-lactate + Nicotinamide adenine dinucleotide ⇌ proton + Nicotinamide adenine dinucleotide - reduced + Pyruvate in the cytosol. L-Lactate Dehydrogenase (EC 1.1.1.27), encoded by (I6L88_RS03870 [WP_002262228.1] or KC3_RS0104870) or (KC3_RS0104870 or I6L88_RS03870 [WP_002262228.1]).
- ATP + D-Fructose 1-phosphate → ADP + D-Fructose 1,6-bisphosphate + proton in the cytosol. fructose-1-phosphate kinase (EC 2.7.1.56), encoded by ((KC3_RS0106490 or WP_002262465.1) and (pfkB [WP_002262019.1] or KC3_RS0103770)) or (WP_002274050.1 or KC3_RS0103850).
- ATP + D-Glucose 1-phosphate + proton → ADP alpha-D-glucoside(2-) + Diphosphate in the cytosol. glucose-1-phosphate adenylyltransferase (EC 2.7.7.27), encoded by (KC3_RS0106670 or I6L88_RS02030 [WP_002262950.1]) and KC3_RS0106665.
- ATP + beta D-glucose → ADP + beta-D-glucose 6-phosphate + proton in the cytosol. ATPD-glucose 6-phosphotransferase (EC 2.7.1.1), encoded by KC3_RS0102320 or WP_002262061.1.
- GTP + Oxaloacetate → Carbon dioxide + GDP + Phosphoenolpyruvate in the cytosol. Phosphoenolpyruvate Carboxykinase (GTP) (EC 4.1.1.32), encoded by KC3_RS0104685 or WP_019320682.1.
- ATP + D-Tagatose 6-phosphate → ADP + proton + D-Tagatose 1,6-biphosphate in the cytosol. Phosphofructokinase (EC 2.7.1.11), encoded by ((KC3_RS0106490 or WP_002262465.1) and (KC3_RS0103770 or pfkB [WP_002262019.1])) or KC3_RS0105215 or WP_002263586.1 or (KC3_RS0103850 or WP_002274050.1).